One subsystem of Results_151015_negative_control_0.25_iMM904_NADcorrected_1127_FTHFLm_YPD (tlawrence3/Tasmanian-Devil), a genome-scale metabolic model of Saccharomyces cerevisiae S288C: 20 reactions and 22 genes.
The model file names no subsystems; reactions are grouped by the subsystem or pathway that their identifiers have in BiGG, VMH, KEGG or MetaCyc, so a group may be only a fragment of its pathway.

1. Adenylosuccinate lyase, EC 4.3.2.2
   S 2 5 Amino 1 5 phospho D ribosyl imidazole 4 carboxamidosuccinate ⇌ 5 Amino 1 5 Phospho D ribosyl imidazole 4 carboxamide + Fumarate  (cytosol)
   Genes: ADE13 [YLR359W]

2. Phosphoribosylaminoimidazolecarboxamide formyltransferase, EC 2.1.2.3
   10_Formyltetrahydrofolate + 5 Amino 1 5 Phospho D ribosyl imidazole 4 carboxamide ⇌ 5 Formamido 1 5 phospho D ribosyl imidazole 4 carboxamide + 5 6 7 8 Tetrahydrofolate  (cytosol)
   Genes: ADE16 [YLR028C] or ADE17 [YMR120C]

3. IMP cyclohydrolase, EC 2.1.2.3, 3.5.4.10
   H2O + IMP ⇌ 5 Formamido 1 5 phospho D ribosyl imidazole 4 carboxamide  (cytosol)
   Genes: ADE16 [YLR028C] or ADE17 [YMR120C]

4. Adenylsuccinate lyase, EC 4.3.2.2
   N6 1 2 Dicarboxyethyl AMP ⇌ AMP + Fumarate  (cytosol)
   Genes: ADE13 [YLR359W]

5. Fumarate dependent DHORD, EC 1.3.98.1
   S Dihydroorotate + Fumarate → Orotate + Succinate  (cytosol)
   Genes: URA1 [YKL216W]

6. Orotate phosphoribosyltransferase, EC 2.4.2.10
   Orotidine 5 phosphate + Diphosphate ⇌ Orotate + 5 Phospho alpha D ribose 1 diphosphate  (cytosol)
   Genes: URA5 [YML106W] or URA10 [YMR271C]

7. Glutamine phosphoribosyldiphosphate amidotransferase, EC 2.4.2.14
   L_Glutamine + H2O + 5 Phospho alpha D ribose 1 diphosphate → L_Glutamate + Diphosphate + 5 Phospho beta D ribosylamine  (cytosol)
   Genes: ADE4 [YMR300C]

8. Phosphoribosylglycinamide synthase, EC 6.3.4.13
   ATP + Glycine + 5 Phospho beta D ribosylamine ⇌ ADP + N1 5 Phospho D ribosyl glycinamide + H + Phosphate  (cytosol)
   Genes: ADE57 [YGL234W]

9. Adenylosuccinate synthase, EC 6.3.4.4
   L_Aspartate + GTP + IMP → N6 1 2 Dicarboxyethyl AMP + GDP + 2 H + Phosphate  (cytosol)
   Genes: ADE12 [YNL220W]

10. Aspartate carbamoyltransferase, EC 2.1.3.2
   L_Aspartate + Carbamoyl_phosphate → N Carbamoyl L aspartate + H + Phosphate  (cytosol)
   Genes: URA2 [YJL130C]

11. Dihydroorotase, EC 3.5.2.3
   S Dihydroorotate + H2O ⇌ N Carbamoyl L aspartate + H  (cytosol)
   Genes: URA4 [YLR420W] or URA2 [YJL130C]

12. CTP synthase (glutamine), EC 6.3.4.2
   ATP + L_Glutamine + H2O + UTP → ADP + CTP + L_Glutamate + 2 H + Phosphate  (cytosol)
   Genes: URA7 [YBL039C] or URA8 [YJR103W]

13. Dihydoorotic acid  ubiquinone 6   irreversible, EC 1.3.3.1
   S Dihydroorotate [cytosol] + Ubiquinone_6 [mitochondrion] → Orotate [cytosol] + Ubiquinol_6 [mitochondrion]
   Genes: URA1 [YKL216W]

14. Dihydoorotic acid dehydrogenase  irreversible, EC 1.3.99.11
   S Dihydroorotate + O2 → Hydrogen_peroxide + Orotate  (cytosol)
   Genes: URA1 [YKL216W]

15. IMP dehydrogenase, EC 1.1.1.205
   H2O + IMP + NAD+ → H + Nicotinamide adenine dinucleotide reduced + Xanthosine 5 phosphate  (cytosol)
   Genes: IMD2 [YHR216W] or IMD3 [YLR432W] or YAR075W or IMD4 [YML056C] or YAR073W

16. GMP synthase, EC 6.3.5.2
   ATP + L_Glutamine + H2O + Xanthosine 5 phosphate → AMP + L_Glutamate + GMP + 2 H + Diphosphate  (cytosol)
   Genes: GUA1 [YMR217W]

17. Guanylate kinase  GMPdATP, EC 2.7.4.8
   dATP + GMP ⇌ dADP + GDP  (cytosol)
   Genes: GUK1 [YDR454C]

18. Orotidine-5'-phosphate decarboxylase, EC 4.1.1.23
   H + Orotidine 5 phosphate → CO2 + UMP  (cytosol)
   Genes: URA3 [YEL021W]

19. Phosphoribosylformylglycinamidine synthase, EC 6.3.5.3
   ATP + N2 Formyl N1 5 phospho D ribosyl glycinamide + L_Glutamine + H2O → ADP + 2 Formamido N1 5 phospho D ribosyl acetamidine + L_Glutamate + H + Phosphate  (cytosol)
   Genes: ADE6 [YGR061C]

20. Phosphoribosylaminoimidazole synthase, EC 6.3.3.1
   ATP + 2 Formamido N1 5 phospho D ribosyl acetamidine → ADP + 5 amino 1 5 phospho D ribosyl imidazole + 2 H + Phosphate  (cytosol)
   Genes: ADE57 [YGL234W]

Subsystem: Purine and Pyrimidine Biosynthesis